Propanoate metabolism in Helicobacter pylori Hp H 18
Subsystem of AGORA2 Helicobacter pylori Hp H 18, a genome-scale metabolic model of Helicobacter pylori Hp H 18, version 2.01. It holds 7 reactions and 13 genes.
Reactions are grouped by the subsystem they have in other AGORA2 strains.

reaction | equation | compartment | EC | gene rule | PMID
ATP:branched-chain-fatty-acid 1-phosphotransferase | ATP + H+ + Isobutyrate, 2-Methylpropanoate ⇌ 2-Methylpropanoyl phosphate + ADP | cytoplasm | - | WP_000909627.1_A or WP_000909627.1_B | -
(S)-Methylmalonyl-CoA hydrolase | H2O + (S)-methylmalonyl-CoA(5-) ⇌ Methylmalonate + CoA + H+ | cytoplasm | - | AYS30_RS05365 | -
3-Oxopropanoate:NADP+ oxidoreductase (decarboxylating, CoA-acetylating) | CoA + 3-oxopropanoate + NADP+ ⇌ H+ + Malonyl-CoA + NADPH | cytoplasm | - | WP_000860902.1 or WP_001892470.1 or AYS30_RS06815 or AYS30_RS06520 | -
Malonyl CoA pyruvate carboxytransferase | Malonyl-CoA + Pyruvate ⇌ Acetyl-CoA + Oxaloacetate | cytoplasm | - | AYS30_RS02315 or WP_001124630.1 | -
S 2 Methyl 3 oxopropanoyl CoA pyruvate carboxyltransferase | (S)-methylmalonyl-CoA(5-) + Pyruvate ⇌ Oxaloacetate + Propanoyl-CoA | cytoplasm | - | AYS30_RS02315 or WP_001124630.1 | -
Phosphate acetyltransferase | phosphate + Propanoyl-CoA → CoA + Propanoyl phosphate | cytoplasm | 2.3.1.8 | AYS30_RS05440 or WP_001191470.1 | -
Propionate kinase | ADP + Propanoyl phosphate ⇌ ATP + Propionate | cytoplasm | 2.7.2.1 | AYS30_RS05435 or WP_000404820.1 | -